Caccosoma_faecigallinarum_corn_gapFilled_adapted (ParkinsonLab/Chicken_microbiome): methylglyoxal degradation III
Organism: an organism or community that the file does not name
26 reactions and 3 genes.

- NAD + Glycerol <-> H+ + NADH + D-Glyceraldehyde in the cytosol. Glycerol:NAD+ oxidoreductase (EC 1.1.1.1), encoded by k141_131_6633_5851 or k141_190_27145_24548.
- NADP + Glycerol <-> H+ + NADPH + D-Glyceraldehyde in the cytosol. Glycerol:NADP+ oxidoreductase (EC 1.1.1.2), encoded by k141_131_6633_5851 or k141_217_19569_18496.
- NADP + Xylitol <-> H+ + NADPH + Xylose in the cytosol. Xylitol:NADP+ oxidoreductase (EC 1.1.1.21, 1.1.1.139), encoded by k141_131_6633_5851.
- NAD + L-Lyxitol <-> H+ + NADH + L-Arabinose in the cytosol. L-Arabitol:NAD+ 1-oxidoreductase (EC 1.1.1.21, 1.1.1.139), encoded by k141_131_6633_5851.
- NADP + L-Lyxitol <-> H+ + NADPH + L-Arabinose in the cytosol. L-Arabitol:NADP+ 1-oxidoreductase (EC 1.1.1.21, 1.1.1.139), encoded by k141_131_6633_5851.
- NADP + Sorbitol <-> D-Glucose + H+ + NADPH in the cytosol. D-Glucitol:NADP+ 1-oxidoreductase (EC 1.1.1.21, 1.1.1.139), encoded by k141_131_6633_5851.
- NADP + 1,2-Propanediol <-> H+ + NADPH + Lactaldehyde in the cytosol. Propane-1,2-diol:NAD+ 1-oxidoreductase (EC 1.1.1.21, 1.1.1.139), encoded by k141_131_6633_5851.
- NAD + Lactaldehyde <-> H+ + NADH + 2-Oxopropanal in the cytosol. Lactaldehyde:NAD+ 1-oxidoreductase (EC 1.1.1.21, 1.1.1.139), encoded by k141_131_6633_5851.
- NAD + D-Lactaldehyde <-> H+ + NADH + 2-Oxopropanal in the cytosol. (R)-Lactaldehyde:NAD+ oxidoreductase (EC 1.1.1.21, 1.1.1.139), encoded by k141_131_6633_5851.
- NAD + L-Lactaldehyde <-> H+ + NADH + 2-Oxopropanal in the cytosol. Lactaldehyde:NAD+ 1-oxidoreductase (EC 1.1.1.21, 1.1.1.139), encoded by k141_131_6633_5851.
- NAD + Alditol <-> H+ + NADH + Aldose in the cytosol. Alditol:NAD+ 1-oxidoreductase (EC 1.1.1.21, 1.1.1.139), encoded by k141_131_6633_5851.
- NADP + Alditol <-> H+ + NADPH + Aldose in the cytosol. Alditol:NADP+ 1-oxidoreductase (EC 1.1.1.21, 1.1.1.139), encoded by k141_131_6633_5851.
- H+ + NADH + Galactose <-> NAD + Dulcose in the cytosol. galactitol:NAD+ 1-oxidoreductase (EC 1.1.1.21, 1.1.1.139), encoded by k141_131_6633_5851.
- H+ + NADPH + Galactose <-> NADP + Dulcose in the cytosol. galactitol:NADP+ 1-oxidoreductase (EC 1.1.1.21, 1.1.1.139), encoded by k141_131_6633_5851.
- H+ + NADH + beta D-Galactose <-> NAD + Dulcose in the cytosol. galactitol:NAD+ 1-oxidoreductase (EC 1.1.1.21, 1.1.1.139), encoded by k141_131_6633_5851.
- H+ + NADH + alpha-D-Galactose <-> NAD + Dulcose in the cytosol. galactitol:NAD+ 1-oxidoreductase (EC 1.1.1.21, 1.1.1.139), encoded by k141_131_6633_5851.
- H+ + NADPH + beta D-Galactose <-> NADP + Dulcose in the cytosol. galactitol:NADP+ 1-oxidoreductase (EC 1.1.1.21, 1.1.1.139), encoded by k141_131_6633_5851.
- H+ + NADPH + alpha-D-Galactose <-> NADP + Dulcose in the cytosol. galactitol:NADP+ 1-oxidoreductase (EC 1.1.1.21, 1.1.1.139), encoded by k141_131_6633_5851.
- NADP + Xylitol <-> H+ + NADPH + alpha-D-Xylose in the cytosol. xylitol:NADP+ oxidoreductase (EC 1.1.1.21, 1.1.1.139), encoded by k141_131_6633_5851.
- NADP + Xylitol <-> H+ + NADPH + beta-D-Xylose in the cytosol. xylitol:NADP+ oxidoreductase (EC 1.1.1.21, 1.1.1.139), encoded by k141_131_6633_5851.
- NAD + L-Lyxitol <-> H+ + NADH + beta-L-Arabinose in the cytosol. L-Arabitol:NAD+ 1-oxidoreductase (EC 1.1.1.21, 1.1.1.139), encoded by k141_131_6633_5851.
- NADP + L-Lyxitol <-> H+ + NADPH + beta-L-Arabinose in the cytosol. L-Arabitol:NADP+ 1-oxidoreductase (EC 1.1.1.21, 1.1.1.139), encoded by k141_131_6633_5851.
- NAD + L-Lyxitol <-> H+ + NADH + alpha-L-Arabinose in the cytosol. L-Arabitol:NAD+ 1-oxidoreductase (EC 1.1.1.21, 1.1.1.139), encoded by k141_131_6633_5851.
- NADP + L-Lyxitol <-> H+ + NADPH + alpha-L-Arabinose in the cytosol. L-Arabitol:NADP+ 1-oxidoreductase (EC 1.1.1.21, 1.1.1.139), encoded by k141_131_6633_5851.
- NADP + (2S)-propane-1,2-diol <-> H+ + NADPH + L-Lactaldehyde in the cytosol. Propane-1,2-diol:NAD+ 1-oxidoreductase (EC 1.1.1.21, 1.1.1.139), encoded by k141_131_6633_5851.
- NADP + (R)-1,2-Propanediol <-> H+ + NADPH + D-Lactaldehyde in the cytosol. Propane-1,2-diol:NAD+ 1-oxidoreductase (EC 1.1.1.21, 1.1.1.139), encoded by k141_131_6633_5851.

Genes: k141_131_6633_5851, k141_190_27145_24548, k141_217_19569_18496